HS (PaulineGHG/aucomana): pederin biosynthesis
Organism: an organism or community that the file does not name
3 reactions and 2 genes.

1. malonyl CoA-acyl carrier protein transacylase
   malonyl-CoA + a holo [PedD acyl-carrier protein] -> CoA + a malonyl-[PedD acyl-carrier protein]  (cytosol)
   Genes: EcHS_A1214

2. malonyl CoA-acyl carrier protein transacylase
   malonyl-CoA + a holo [PedN acyl-carrier protein] -> CoA + a malonyl[PedN acyl-carrier protein]  (cytosol)
   Genes: EcHS_A1214

3. RXN-20499
   a malonyl[PedN acyl-carrier protein] + H+ -> an acetyl-[PedN acyl-carrier protein] + CO2  (cytosol)
   Genes: EcHS_A2474